Path2Models BMID000000140950: Riboflavin metabolism
Organism: Blastococcus saxobsidens (strain DD2)
11 reactions and 8 genes.
The model assigns no subsystems; reactions are grouped by the KEGG pathway of their KEGG reaction, so a group may be only a fragment of its pathway. Arrows are two-way because the pipeline did not curate directions.

- H(+) + ATP + flavin mononucleotide <-> diphosphate(3-) + FAD in the intracellular. ATP:FMN adenylyltransferase (EC 2.7.7.2), encoded by BLASA_3733.
- 3 H2O + GTP <-> 2 H(+) + diphosphate(3-) + formate + 2,5-diamino-4-hydroxy-6-(5-phosphonatoribosylamino)pyrimidine(3-) in the intracellular. GTP 7,8-8,9-dihydrolase (diphosphate-forming) (EC 3.5.4.25), encoded by BLASA_1399 or BLASA_1441 or BLASA_2380.
- H(+) + H2O + 2,5-diamino-4-hydroxy-6-(5-phosphonatoribosylamino)pyrimidine(3-) <-> NH4(+) + 5-amino-6-(5-phospho-D-ribosylamino)uracil in the intracellular. 2,5-Diamino-6-hydroxy-4-(5-phosphoribosylamino)-pyrimidine 2-aminohydrolase (EC 3.5.4.26), encoded by BLASA_2378.
- H(+) + 5-amino-6-(5-phospho-D-ribosylamino)uracil + NADPH <-> 5-amino-6-(5-phospho-D-ribitylamino)uracil + NADP(+) in the intracellular. 5-amino-6-(5-phosphoribitylamino)uracil:NADP+ 1'-oxidoreductase (EC 1.1.1.193), encoded by BLASA_2378.
- 2 H(+) + flavin mononucleotide + NADPH <-> FMNH2 + NADP(+) in the intracellular. FMNH2:NADP+ oxidoreductase (EC 1.5.1.-, 1.5.1.29, 1.5.1.38, 1.5.1.39), encoded by BLASA_3022.
- 2 H(+) + NADH(2-) + flavin mononucleotide <-> FMNH2 + NAD(+) in the intracellular. FMNH2:NAD+ oxidoreductase (EC 1.5.1.-, 1.5.1.29, 1.5.1.39, 1.5.1.41, 1.5.1.42), encoded by BLASA_3022.
- H(+) + 1-deoxy-L-glycero-tetrulose 4-phosphate + formate <-> D-ribulose 5-phosphate(2-) in the intracellular. D-ribulose 5-phosphate formate-lyase (L-3,4-dihydroxybutan-2-one 4-phosphate-forming) (EC 4.1.99.12), encoded by BLASA_1399 or BLASA_1441 or BLASA_2380.
- H(+) + flavin mononucleotide + ADP <-> riboflavin + ATP in the intracellular. ATP:riboflavin 5'-phosphotransferase (EC 2.7.1.26), encoded by BLASA_3733.
- H(+) + riboflavin + 5-amino-6-(D-ribitylamino)uracil <-> H(+) + 2 6,7-dimethyl-8-(1-D-ribityl)lumazine in the intracellular. 6,7-Dimethyl-8-(1-D-ribityl)lumazine:6,7-dimethyl-8-(1-D-ribityl)lumazine 2,3-butanediyltransferase (EC 2.5.1.9), encoded by BLASA_2379.
- H(+) + 6,7-dimethyl-8-(1-D-ribityl)lumazine + 2 H2O + phosphate <-> H(+) + 1-deoxy-L-glycero-tetrulose 4-phosphate + 5-amino-6-(D-ribitylamino)uracil in the intracellular. 5-amino-6-(D-ribitylamino)uracil butanedionetransferase (EC 2.5.1.78, 2.5.1.9), encoded by BLASA_2381.
- H(+) + CDP + flavin mononucleotide <-> riboflavin + CTP(3-) in the intracellular. CTP:riboflavin 5'-phosphotransferase (EC 2.7.1.161), encoded by BLASA_3733.

Genes: BLASA_1399, BLASA_1441, BLASA_2380, BLASA_3733, BLASA_2378, BLASA_2381, BLASA_2379, BLASA_3022